Integrated stress response (ISR) signaling pathway - Mycoplasmoides gallisepticum R(high)
KEGG pathway mgh04156
Organism: Mycoplasmoides gallisepticum R(high) (Prokaryotes > Bacteria > Mycoplasmatota > Mycoplasmoides)
Projected from a reference pathway through KEGG orthologs, so not all of it need apply to this organism.
Class: Cellular Processes > Cell growth and death

## Genes
dnaK (MGAH_0279): chaperone protein dnaK (Heat shock protein 70) [K04043]
groEL (MGAH_0152): 60 kDa chaperonin Cpn60 [K04077; EC 5.6.1.7]
